Biotin metabolism in Helicobacter pylori BM012A
Subsystem of 1407462.3 (emmamglass/PATHGENN), a genome-scale metabolic model of Helicobacter pylori BM012A. It holds 6 reactions and 5 genes.
The model file names no subsystems; reactions are grouped by the subsystem or pathway that their identifiers have in BiGG, VMH, KEGG or MetaCyc, so a group may be only a fragment of its pathway.
Identifiers like heb:U063_0904 are KEGG genes, often of other species, which seem to stand in for this genome's matching genes.

1. 6-Carboxyhexanoyl-Coa:L-Alanine C-Carboxyhexanoyltransferase (Decarboxylating), EC 2.3.1.47
   Pimeloyl-CoA + L-Alanine + H+ <=> 8-Amino-7-oxononanoate + CoA + CO2  (cytosol)
   Genes: heb:U063_0904

2. 7,8-diaminonanoate transaminase, EC 2.6.1.62
   S-Adenosyl-L-methionine + 8-Amino-7-oxononanoate <=> 7-8-Diaminononanoate + S-Adenosyl-4-methylthio-2-oxobutanoate  (cytosol)
   Genes: heb:U063_0697

3. 7,8-Diaminononanoate:carbon-dioxide cyclo-ligase, EC 6.3.3.3
   ATP + CO2 + 7-8-Diaminononanoate => Dethiobiotin + ADP + Phosphate + 3 H+  (cytosol)
   Genes: heb:U063_0030

4. S-Adenosyl-L-Methionine:Malonyl-Coa O-Methyltransferase, EC 2.1.1.197
   S-Adenosyl-L-methionine + Malonyl-CoA <=> Malonyl-CoA methyl ester + S-Adenosyl-homocysteine  (cytosol)
   Genes: heb:U063_0352

5. Biotin:CoA ligase (AMP-forming), EC 6.2.1.11, 6.3.4.10, 6.3.4.11
   BIOT + ATP => Biotinyl-5-AMP + PPi  (cytosol)
   Genes: heb:U063_1456

6. Biotinyl-5'-AMP:apo-[carboxylase] ligase (AMP-forming), EC 6.3.4.10, 6.3.4.11, 6.3.4.15
   Apo-[carboxylase] + Biotinyl-5-AMP <=> AMP + 2 H+ + Holo-[carboxylase]  (cytosol)
   Genes: heb:U063_1456